AGORA2 Escherichia coli KTE89: Glutathione metabolism
Organism: Escherichia coli KTE89
12 reactions and 23 genes.

- L-cysteinylglycine + Water => L-cysteine + Glycine in the cytosol. Alanyl Aminopeptidase (Cys-Gly) (EC 3.4.11.1, 3.4.11.2, 3.4.11.23, 3.4.13.-, 3.4.13.18), encoded by (WP_001018194.1 or A1W9_RS00170) or A1W9_RS01895 or A1W9_RS11915 or A1W9_RS19390 or A1W9_RS22895 or A1W9_RS19920 or (A1W9_RS11335 or WP_000133524.1) or (A1W9_RS19920 or A1W9_RS01370).
- ATP + L-cysteine + L-glutamate => ADP + gamma-L-Glutamyl-L-cysteine + proton + hydrogenphosphate in the cytosol. Gamma-Glutamylcysteine Synthetase (EC 6.3.2.2), encoded by WP_001130668.1 or A1W9_RS10495 or WP_000611804.1.
- ATP + gamma-L-Glutamyl-L-cysteine + Glycine => ADP + Reduced glutathione + proton + hydrogenphosphate in the cytosol. Glutathione Synthetase (EC 6.3.2.3), encoded by WP_000593259.1 or A1W9_RS09185.
- 15(S)-HPETE(1-) + 2 Reduced glutathione <=> Oxidized glutathione + Water + (15S)-15-Hydroxy-5,8,11-cis-13-trans-eicosatetraenoate in the cytosol. Glutathione: 15-HPETE oxidoreductase, encoded by WP_001154183.1 or A1W9_RS15485.
- 2 Reduced glutathione + Nicotinamide adenine dinucleotide phosphate <=> Oxidized glutathione + proton + Nicotinamide adenine dinucleotide phosphate - reduced in the cytosol. glutathione disulfide reductase (EC 1.8.1.7), encoded by A1W9_RS05850.
- 2 Reduced glutathione + Hydrogen peroxide => Oxidized glutathione + 2 Water in the cytosol. Glutathione Peroxidase (EC 1.11.1.9), encoded by (WP_001154183.1 or A1W9_RS15485) or (A1W9_RS15485 or WP_001154183.1).
- (gamma-Glutamylcysteine)n-glycine + Reduced glutathione <=> [Glu(-Cys)]n+1-Gly + Glycine in the cytosol. Glutathione:poly(4-glutamyl-cysteinyl)glycine 4-glutamylcysteinyltransferase, encoded by WP_000595139.1.
- 5-oxoprolinate + ATP + 2 Water => ADP + L-glutamate + proton + hydrogenphosphate in the cytosol. 5-Oxoproline Amidohydrolase (ATP-Hydrolysing) (Ir) (EC 3.5.2.9), encoded by A1W9_RS09230 or WP_000105562.1.
- L-3-Cyanoalanine + L-glutamate + proton <=> gamma-Glutamyl-beta-cyanoalanine + Water in the cytosol. (5-Glutamyl)-peptide:amino-acid 5-glutamyltransferase (EC 2.3.2.2), encoded by A1W9_RS06120.
- L-3-Cyanoalanine + L-glutamate + 2 proton => gamma-Glutamyl-3-aminopropiononitrile + Carbon dioxide + Water in the cytosol. (5-Glutamyl)-peptide:amino-acid 5-glutamyltransferase (EC 2.3.2.2), encoded by A1W9_RS06120.
- L-cysteinylglycine + L-glutamate => Reduced glutathione + Water in the cytosol. Gamma-glutamyltransferase (EC 2.3.2.2), encoded by A1W9_RS06120.
- N1,N8-Bis(glutathionyl)spermidine + Hydroperoxide <=> Water + ROH + Trypanothione disulfide in the cytosol. trypanothione:hydroperoxide oxidoreductase, encoded by WP_001068682.1.